Path2Models BMID000000142549: Nicotinate and nicotinamide metabolism
Organism: Streptococcus parasanguinis FW213
11 reactions and 7 genes.
The model assigns no subsystems; reactions are grouped by the KEGG pathway of their KEGG reaction, so a group may be only a fragment of its pathway. Arrows are two-way because the pipeline did not curate directions.

1. Nicotinate D-ribonucleoside:orthophosphate ribosyltransferase, EC 2.4.2.1
   H(+) + nicotinate + alpha-D-ribose 1-phosphate(2-) ⇌ beta-D-ribosylnicotinate + phosphate  (intracellular)
   Genes: Spaf_0942 or Spaf_0945

2. Nicotinate D-ribonucleotide phosphohydrolase, EC 3.1.3.5
   nicotinate beta-D-ribonucleotide + H2O ⇌ beta-D-ribosylnicotinate + phosphate  (intracellular)
   Genes: Spaf_1712

3. Nicotinate D-ribonucleotide:diphosphate phosphoribosyltransferase, EC 2.4.2.11
   H(+) + nicotinate + 5-phosphoribosyl diphosphate ⇌ diphosphate(3-) + nicotinate beta-D-ribonucleotide  (intracellular)
   Genes: Spaf_0209

4. ATP:nicotinamide-nucleotide adenylyltransferase, EC 2.7.7.1, 2.7.7.18
   H(+) + nicotinate beta-D-ribonucleotide + ATP ⇌ diphosphate(3-) + deamido-NAD(2-)  (intracellular)
   Genes: Spaf_0551

5. deamido-NAD+:ammonia ligase (AMP-forming), EC 6.3.1.5, 6.3.5.1
   H(+) + diphosphate(3-) + AMP + NAD(+) ⇌ NH4(+) + ATP + deamido-NAD(2-)  (intracellular)
   Genes: Spaf_0210

6. Deamido-NAD+:L-glutamine amido-ligase (AMP-forming), EC 6.3.1.5, 6.3.5.1
   H2O + ATP + deamido-NAD(2-) + L-glutamine zwitterion ⇌ H(+) + diphosphate(3-) + AMP + NAD(+) + L-glutamate  (intracellular)
   Genes: Spaf_0210

7. ATP:nicotinamide-nucleotide adenylyltransferase, EC 2.7.7.1, 2.7.7.18
   H(+) + ATP + beta-nicotinamide D-ribonucleotide ⇌ diphosphate(3-) + NAD(+)  (intracellular)
   Genes: Spaf_0551

8. ATP:NAD+ 2'-phosphotransferase, EC 2.7.1.23
   H(+) + NADP(+) + ADP ⇌ ATP + NAD(+)  (intracellular)
   Genes: Spaf_0990

9. NADPH:NAD+ oxidoreductase, EC 1.6.1.1, 1.6.1.2
   NADPH + NAD(+) ⇌ NADH(2-) + NADP(+)  (intracellular)
   Genes: Spaf_0990

10. Nicotinamide ribonucleotide phosphohydrolase, EC 3.1.3.5
   H2O + beta-nicotinamide D-ribonucleotide ⇌ beta-nicotinamide D-riboside + phosphate  (intracellular)
   Genes: Spaf_1712

11. N-Ribosylnicotinamide:orthophosphate ribosyltransferase, EC 2.4.2.1
   H(+) + nicotinamide + alpha-D-ribose 1-phosphate(2-) ⇌ beta-nicotinamide D-riboside + phosphate  (intracellular)
   Genes: Spaf_0942 or Spaf_0945

Genes: Spaf_1712, Spaf_0942, Spaf_0945, Spaf_0551, Spaf_0210, Spaf_0209, Spaf_0990